One subsystem of filtered-Reactions.tbl (DriesClose/Validation-PaRMMoSaHN), a genome-scale metabolic model of an organism or community that the file does not name: 3 reactions and 1 gene.

reaction | equation | compartment | EC | gene rule | PMID
Isopentenyl-diphosphate delta3-delta2-isomerase | Isopentenyldiphosphate ⇌ DMAPP | cytosol | 5.3.3.2 | - | -
Dimethylallyl-diphosphate:isopentenyl-diphosphate | Isopentenyldiphosphate + DMAPP ⇌ H+ + PPi + Geranyldiphosphate | cytosol | 2.5.1.1 | BPNJPA_06710 | -
Isopentenyl phosphate isomerase | Isopentenyl phosphate ⇌ DMAP | cytosol | 5.3.3.2 | - | -

Subsystem: mono-trans, poly-cis decaprenyl phosphate biosynthesis